Pathway: O-Antigen nucleotide sugar biosynthesis - Streptomyces sp. Go40/10
KEGG pathway stgo00541
Organism: Streptomyces sp. Go40/10 (Prokaryotes > Bacteria > Actinomycetota > Streptomyces)
Genes are placed on KEGG's reference pathway by orthology. The organism may not use every step.
Only part of this genome's gene assignments is listed here.
Class: Metabolism > Glycan biosynthesis and metabolism

Reactions
  UDP-glucose => UDP-glucuronate. UDP-glucose + H2O + 2 NAD+ <=> UDP-glucuronate + 2 NADH + 2 H+ (R00286, EC 1.1.1.22). Catalysed by UDPglucose 6-dehydrogenase: KBP30_03360, KBP30_24375.
  D-Glucose 1-phosphate => dTDP-glucose. dTTP + D-Glucose 1-phosphate <=> Diphosphate + dTDP-glucose (R02328, EC 2.7.7.24). Catalysed by glucose-1-phosphate thymidylyltransferase: KBP30_02850.
  D-Glucose 1-phosphate <=> CDP-glucose. CTP + D-Glucose 1-phosphate <=> Diphosphate + CDP-glucose (R00956, EC 2.7.7.33). Catalysed by glucose-1-phosphate cytidylyltransferase: KBP30_35915.
  D-Mannose 1-phosphate <=> GDP-mannose. GTP + D-Mannose 1-phosphate <=> Diphosphate + GDP-mannose (R00885, EC 2.7.7.13). Catalysed by mannose-1-phosphate guanylyltransferase: KBP30_24435; mannose-1-phosphate guanylyltransferase / phosphomannomutase: KBP30_33445.
  D-Glucose 1-phosphate <=> UDP-glucose. UTP + D-Glucose 1-phosphate <=> Diphosphate + UDP-glucose (R00289, EC 2.7.7.9). Catalysed by UTP--glucose-1-phosphate uridylyltransferase: galU (KBP30_23685).
  N-Acetyl-alpha-D-glucosamine 1-phosphate => UDP-N-acetyl-alpha-D-glucosamine. UTP + N-Acetyl-alpha-D-glucosamine 1-phosphate <=> Diphosphate + UDP-N-acetyl-alpha-D-glucosamine (R00416, EC 2.7.7.23). Catalysed by bifunctional UDP-N-acetylglucosamine pyrophosphorylase / glucosamine-1-phosphate N-acetyltransferase: glmU (KBP30_23970).

Modules complete in this genome
  dTDP-L-Rha biosynthesis, Glc-1P => dTDP-L-Rha (M00793)
